Model Exported from COBRA Toolbox (emilpaulitz/PCM): genome-scale metabolic model of an organism or community that the file does not name
File ath.Zin9.ecModel.yml in the GitHub repository emilpaulitz/PCM.

The model has 4116 reactions, 1528 metabolites and 561 genes. Metabolites by compartment: chloroplast 1213, cytosol 105, chloroplastMembrane 101, plastoglobuli 96, outerChloroplastEnvelopeMembrane 12, thylakoidLumen 1.

Subsystems (reactions, genes):
- Lightreactions: 1302, 102
- Water-water cycle: 859, 61
- Reactions with no subsystem: 708, 561
- lipid remodeling, cold stress: 304, 2
- SLIME pseudo reaction: 210, 0
- transport: 151, 9
- export: 80, 0
- 2-Oxocarboxylic acid metabolism: 77, 27
- Nucleotide metabolism: 75, 13
- Carotenoid metabolism: 71, 12
- fatty acid synthesis: 66, 21
- Calvin-Benson cycle: 66, 28
- porphyrin and chlorophyll metabolism: 60, 28
- Purine metabolism: 56, 25
- Pyrimidine metabolism: 56, 9
- Starch and sucrose metabolism: 46, 22
- MetaCyc:Calvin-Benson-Bassham cycle: 46, 23
- Arginine and proline metabolism: 44, 22
- Glycine, serine and threonine metabolism: 44, 21
- Cysteine and methionine metabolism: 43, 15
- Phenylalanine, tyrosine and tryptophan biosynthesis: 41, 20
- terpenoid backbone biosynthesis: 39, 16
- Alanine, aspartate and glutamate metabolism: 39, 17
- Valine, leucine and isoleucine biosynthesis: 38, 16
- galactolipid synthesis, prokaryotic pathway: 38, 4
- import: 38, 0
- MetaCyc:Rubisco shunt: 32, 19
- Aminoacyl-tRNA biosynthesis: 31, 15
- MetaCyc:glycolysis I (from glucose 6-phosphate): 30, 18
- MetaCyc:phytyl diphosphate biosynthesis: 30, 10
- MetaCyc:gluconeogenesis I: 29, 14
- MetaCyc:glycolysis II (from fructose 6-phosphate): 28, 17
- MetaCyc:glycolysis IV: 27, 16
- Ubiquinone and other terpenoid-quinone biosynthesis: 27, 11
- exchange: 26, 0
- photorespiration: 25, 12
- Selenocompound metabolism: 23, 10
- Pyruvate metabolism: 23, 9
- Glycolysis / Gluconeogenesis: 22, 12
- Oxidative phosphate pentose cycle: 22, 10
- Thiamine metabolism: 21, 5
- Lysine biosynthesis: 21, 7
- pseudo reaction: 20, 0
- MetaCyc:L-arginine biosynthesis II (acetyl cycle): 20, 12
- MetaCyc:pyrimidine deoxyribonucleotides de novo biosynthesis I: 20, 3
- MetaCyc:sucrose biosynthesis I (from photosynthesis): 19, 9
- MetaCyc:photorespiration I: 18, 10
- MetaCyc:photorespiration III: 18, 10
- galactolipid synthesis, eukaryotic pathway: 16, 3
- starch degradation: 16, 9
- Nitrogen metabolism: 16, 8
- Riboflavin metabolism: 16, 5
- Plastoquinone biosynthesis: 16, 10
- Shikimate Pathway: 16, 8
- MetaCyc:methylerythritol phosphate pathway II: 15, 9
- starch synthesis: 14, 8
- Strigol biosynthesis: 14, 4
- MetaCyc:L-lysine biosynthesis VI: 13, 8
- Nicotinate and nicotinamide metabolism: 13, 2
- MetaCyc:L-ornithine biosynthesis I: 13, 6
- MetaCyc:L-tryptophan biosynthesis: 13, 11
- Fructose and mannose metabolism: 13, 5
- Pantothenate and CoA biosynthesis: 13, 6
- Histidine metabolism: 13, 6
- MetaCyc:L-histidine biosynthesis: 13, 6
- MetaCyc:L-leucine biosynthesis: 13, 9
- MetaCyc:pyrimidine deoxyribonucleotide phosphorylation: 13, 3
- Phylloquinone biosynthesis: 13, 2
- MetaCyc:starch biosynthesis: 12, 7
- MetaCyc:methylerythritol phosphate pathway I: 12, 8
- MetaCyc:geranylgeranyl diphosphate biosynthesis: 12, 6
- MetaCyc:plaunotol biosynthesis: 12, 6
- Glyoxylate and dicarboxylate metabolism: 12, 5
- Vitamin B6 metabolism: 12, 3
- MetaCyc:L-citrulline biosynthesis: 12, 6
- Galactose metabolism: 12, 1
- MetaCyc:vitamin E biosynthesis (tocopherols): 12, 5
- MetaCyc:L-serine biosynthesis I: 11, 6
- MetaCyc:L-tyrosine degradation I: 11, 6
- MetaCyc:2-carboxy-1,4-naphthoquinol biosynthesis: 11, 4
- MetaCyc:vitamin E biosynthesis (tocotrienols): 11, 3
- Pentose phosphate pathway: 10, 4
- MetaCyc:L-phenylalanine biosynthesis II: 10, 7
- MetaCyc:D-galactose degradation I (Leloir pathway): 10, 2
- MetaCyc:sucrose biosynthesis II: 10, 3
- Glutathione metabolism: 10, 7
- MetaCyc:TCA cycle variation V (plant): 10, 2
- MetaCyc:stachyose degradation: 10, 2
- Sulfur metabolism: 10, 5
- MetaCyc:3-(4-hydroxyphenyl)pyruvate biosynthesis: 10, 5
- THF biosynthesis: 10, 6
- MetaCyc:1,4-dihydroxy-2-naphthoate biosynthesis II (plants): 10, 3
- MetaCyc:pyrimidine deoxyribonucleotides de novo biosynthesis II: 10, 3
- ABA precursors: 10, 3
- terpenoid backbone biosynthesis, MEP/DOXP pathway: 9, 5
- MetaCyc:5-aminoimidazole ribonucleotide biosynthesis I: 9, 5
- MetaCyc:L-valine biosynthesis: 9, 4
- MetaCyc:urea cycle: 9, 6
- C5-Branched dibasic acid metabolism: 9, 3
- MetaCyc:chorismate biosynthesis from 3-dehydroquinate: 9, 4
- MetaCyc:heme b biosynthesis I (aerobic): 8, 6
- MetaCyc:sucrose degradation II (sucrose synthase): 8, 3
- MetaCyc:inosine-5'-phosphate biosynthesis II: 8, 5
- MetaCyc:pyridoxal 5'-phosphate salvage II (plants): 8, 2
- MetaCyc:TCA cycle II (plants and fungi): 8, 2
- MetaCyc:pentose phosphate pathway (non-oxidative branch) I: 8, 4
- MetaCyc:L-phenylalanine biosynthesis III (cytosolic, plants): 8, 4
- MetaCyc:serotonin and melatonin biosynthesis II: 8, 2
- cytokinin biosynthesis: 8, 1
- chlorophyll degradation: 8, 3
- IMP synthesis: 7, 6
- MetaCyc:assimilatory sulfate reduction II: 7, 7
- sulfur assimilation: 7, 7
- MetaCyc:assimilatory sulfate reduction IV: 7, 7
- pyruvate decarboxylation: 7, 5
- MetaCyc:flavin biosynthesis I (bacteria and plants): 7, 4
- MetaCyc:pyridoxal 5'-phosphate salvage I: 7, 2
- Porphyrin metabolism: 7, 5
- MetaCyc:L-tyrosine biosynthesis II: 7, 4
- MetaCyc:GDP-mannose biosynthesis: 7, 1
- MetaCyc:3-dehydroquinate biosynthesis I: 7, 4
- MetaCyc:jasmonic acid biosynthesis: 6, 6
- oxylipin metabolism: 6, 6
- MetaCyc:sulfate activation for sulfonation: 6, 6
- MetaCyc:L-arginine biosynthesis I (via L-ornithine): 6, 5
- phosphatidylglycerol synthesis, chloroplast: 6, 6
- MetaCyc:UDP-alpha-D-glucose biosynthesis: 6, 2
- MetaCyc:tetrapyrrole biosynthesis I (from glutamate): 6, 5
- MetaCyc:NAD de novo biosynthesis I: 6, 2
- MetaCyc:nitrogen remobilization from senescing leaves: 6, 4
- MetaCyc:pyrimidine ribonucleotides interconversion: 6, 2
- MetaCyc:guanosine ribonucleotides de novo biosynthesis: 6, 2
- MetaCyc:D-galactose detoxification: 6, 1
- MetaCyc:L-Ndelta-acetylornithine biosynthesis: 6, 1
- MetaCyc:L-arginine degradation VI (arginase 2 pathway): 6, 1
- glycerolipid metabolism: 6, 2
- Inositol phosphate metabolism: 6, 3
- Glucosinolate biosynthesis: 6, 1
- Valine, leucine and isoleucine degradation: 6, 1
- MetaCyc:L-citrulline degradation: 6, 3
- Diterpenoid biosynthesis: 6, 2
- MetaCyc:neoxanthin biosynthesis: 6, 2
- MetaCyc:5-deoxystrigol biosynthesis: 6, 3
- MetaCyc:pentose phosphate pathway (oxidative branch) I: 5, 5
- MetaCyc:3,8-divinyl-chlorophyllide a biosynthesis I (aerobic, light-dependent): 5, 5
- MetaCyc:Inorganic Nitrogen Assimilation: 5, 4
- MetaCyc:adenosine ribonucleotides de novo biosynthesis: 5, 4
- MetaCyc:NAD(P)/NADPH interconversion: 5, 1
- diacylglycerol synthesis, chloroplast: 5, 1
- MetaCyc:glucose and glucose-1-phosphate degradation: 5, 1
- MetaCyc:NAD salvage (plants): 5, 1
- Butanoate metabolism: 5, 0
- MetaCyc:glyoxylate cycle: 5, 2
- MetaCyc:L-homoserine biosynthesis: 5, 3
- MetaCyc:pyrimidine ribonucleosides salvage I: 5, 2
- MetaCyc:thiamine diphosphate biosynthesis IV (eukaryotes): 5, 1
- MetaCyc:uracil degradation I (reductive): 5, 1
- Salicylic acid biosynthesis: 5, 2
- MetaCyc:phylloquinol biosynthesis: 5, 3
- MetaCyc:ornithine-citrulline shuttle: 4, 4
- lysine synthesis: 4, 4
- MetaCyc:trans, trans-farnesyl diphosphate biosynthesis: 4, 4
- HCN detoxification: 4, 0
- sulfolipid synthesis, prokaryotic pathway: 4, 4
- MetaCyc:ammonia assimilation cycle II: 4, 4
- MetaCyc:glutamate-glutamine shuttle: 4, 4
- MetaCyc:L-methionine biosynthesis II: 4, 2
- MetaCyc:GDP-alpha-D-glucose biosynthesis: 4, 1
- MetaCyc:dTDP-beta-L-rhamnose biosynthesis: 4, 1
- glycerophospholipid metabolism: 4, 0
- MetaCyc:reactive oxygen species degradation: 4, 2
- MetaCyc:L-glutamine degradation I: 4, 4
- MetaCyc:NAD salvage pathway V (PNC V cycle): 4, 0
- MetaCyc:L-glutamate degradation IV: 4, 0
- MetaCyc:malate-oxaloacetate shuttle II: 4, 2
- MetaCyc:L-aspartate biosynthesis: 4, 2
- MetaCyc:L-aspartate degradation I: 4, 2
- Cyanoamino acid metabolism: 4, 0
- MetaCyc:gamma-glutamyl cycle (plant pathway): 4, 4
- MetaCyc:L-arginine degradation I (arginase pathway): 4, 1
- MetaCyc:L-proline biosynthesis III (from L-ornithine): 4, 0
- MetaCyc:L-phenylalanine degradation III: 4, 2
- MetaCyc:pyrimidine salvage pathway: 4, 3
- MetaCyc:mevalonate pathway I (eukaryotes and bacteria): 4, 2
- MetaCyc:purine deoxyribonucleosides salvage: 4, 4
- MetaCyc:homocysteine and cysteine interconversion: 4, 0
- MetaCyc:salicylate biosynthesis I: 4, 2
- MetaCyc:salicylate biosynthesis II: 4, 2
- MetaCyc:L-isoleucine biosynthesis I (from threonine): 4, 3
- MetaCyc:selenate reduction: 4, 4
- MetaCyc:zeaxanthin biosynthesis: 4, 2
- MetaCyc:thiazole component of thiamine diphosphate biosynthesis III: 4, 1
- 5'-Deoxyadenosine salvage: 4, 1
- PRPP synthesis: 4, 4
- Redox cofactors: 3, 2
- sulfolipid synthesis, eukaryotic pathway: 3, 3
- MetaCyc:polyisoprenoid biosynthesis: 3, 4
- MetaCyc:L-threonine biosynthesis: 3, 3
- pyrophosphate recycling: 3, 2
- MetaCyc:superoxide radicals degradation: 3, 1
- MetaCyc:L-glutamate biosynthesis V: 3, 3
- MetaCyc:UTP and CTP de novo biosynthesis: 3, 2
- MetaCyc:S-adenosyl-L-methionine salvage II: 3, 1
- MetaCyc:adenosine nucleotides degradation I: 3, 0
- MetaCyc:CMP phosphorylation: 3, 1
- MetaCyc:putrescine biosynthesis I: 3, 3
- MetaCyc:4-aminobutanoate degradation I: 3, 0
- Biosynthesis of various nucleotide sugars: 3, 1
- MetaCyc:pseudouridine degradation: 3, 0
- MetaCyc:myo-inositol biosynthesis: 3, 2
- MetaCyc:cyanide detoxification I: 3, 0
- MetaCyc:4-aminobenzoate biosynthesis I: 3, 5
- MetaCyc:tetrahydrofolate biosynthesis II: 3, 5
- MetaCyc:guanosine deoxyribonucleotides de novo biosynthesis I: 3, 3
- MetaCyc:4-amino-2-methyl-5-diphosphomethylpyrimidine biosynthesis I: 3, 1
- MetaCyc:trans-zeatin biosynthesis: 3, 1
- MetaCyc:trans-lycopene biosynthesis II (oxygenic phototrophs and green sulfur bacteria): 3, 2
- CDP-diacylglycerol synthesis, chloroplast: 2, 2
- lysophosphatidic acid synthesis, chloroplast: 2, 1
- MetaCyc:ammonia assimilation cycle I: 2, 2
- MetaCyc:alpha-linolenate metabolites biosynthesis: 2, 2
- MetaCyc:traumatin and (Z)-3-hexen-1-yl acetate biosynthesis: 2, 2
- phosphatidic acid synthesis, chloroplast: 2, 1
- NAD synthesis: 2, 1
- Ascorbate and aldarate metabolism: 2, 1
- MetaCyc:glutathione-peroxide redox reactions: 2, 2
- MetaCyc:L-methionine degradation I (to L-homocysteine): 2, 0
- MetaCyc:adenine and adenosine salvage II: 2, 1
- Benzoate degradation: 2, 0
- Degradation of aromatic compounds: 2, 0
- Dioxin degradation: 2, 0
- Xylene degradation: 2, 0
- MetaCyc:L-alanine degradation II (to D-lactate): 2, 1
- MetaCyc:L-glutamate degradation I: 2, 1
- MetaCyc:malate-oxaloacetate shuttle I: 2, 1
- MetaCyc:glutathione biosynthesis: 2, 2
- MetaCyc:UTP and CTP dephosphorylation I: 2, 0
- MetaCyc:putrescine biosynthesis III: 2, 1
- MetaCyc:putrescine biosynthesis II: 2, 2
- MetaCyc:L-serine biosynthesis II: 2, 0
- MetaCyc:L-ornithine biosynthesis II: 2, 0
- MetaCyc:glycine biosynthesis: 2, 0
- MetaCyc:D-mannose degradation I: 2, 0
- MetaCyc:mannitol biosynthesis: 2, 0
- MetaCyc:mannitol degradation II: 2, 0
- MetaCyc:trehalose biosynthesis I: 2, 0
- MetaCyc:glycerol degradation I: 2, 0
- MetaCyc:gamma-glutamyl cycle: 2, 2
- MetaCyc:glutathione degradation: 2, 2
- MetaCyc:pyrimidine nucleobases salvage I: 2, 1
- MetaCyc:L-leucine degradation I: 2, 1
- MetaCyc:photosynthesis light reactions I (plastocyanin): 2, 2
- MetaCyc:L-valine degradation I: 2, 1
- Fatty acid metabolism: 2, 1
- Monoterpenoid biosynthesis: 2, 1
- MetaCyc:ent-kaurene biosynthesis I: 2, 2
- MetaCyc:pyrimidine deoxyribonucleosides salvage: 2, 0
- MetaCyc:L-isoleucine degradation I: 2, 1
- MetaCyc:methylglyoxal degradation I: 2, 1
- MetaCyc:methylglyoxal degradation VIII: 2, 1
- MetaCyc:glycine betaine biosynthesis III (plants): 2, 1
- MetaCyc:UDP-N-acetyl-D-glucosamine biosynthesis II: 2, 1
- MetaCyc:sucrose degradation III (sucrose invertase): 2, 1
- Tryptophan metabolism: 2, 2
- MetaCyc:gallate biosynthesis: 2, 1
- MetaCyc:L-proline biosynthesis I (from L-glutamate): 2, 0
- MetaCyc:L-proline degradation I: 2, 0
- MetaCyc:hydroxymethylpyrimidine salvage: 2, 1
- MetaCyc:cyanide degradation: 2, 0
- MetaCyc:seleno-amino acid biosynthesis (plants): 2, 2
- MetaCyc:phytochromobilin biosynthesis: 2, 1
- MetaCyc:beta-carotene biosynthesis: 2, 0
- MetaCyc:violaxanthin, antheraxanthin and zeaxanthin interconversion: 2, 1
- MetaCyc:abscisic acid biosynthesis: 2, 1
- MetaCyc:alpha-carotene biosynthesis: 2, 1
- MetaCyc:1D-myo-inositol hexakisphosphate biosynthesis III (Spirodela polyrrhiza): 2, 0
- MetaCyc:nonaprenyl diphosphate biosynthesis II: 2, 2
- MetaCyc:ascorbate glutathione cycle: 2, 2
- MetaCyc:CO2 fixation into oxaloacetate (anaplerotic): 2, 1
- MetaCyc:cyanate degradation: 2, 1
- MetaCyc:D-serine degradation: 2, 0
- MetaCyc:UDP-alpha-D-galactose biosynthesis: 2, 1
- UDP-galactose synthesis: 2, 1
- MetaCyc:UMP biosynthesis I: 1, 2
- UMP synthesis: 1, 2
- MetaCyc:geranyl diphosphate biosynthesis: 1, 0
- THF recycling: 1, 0
- MetaCyc:L-glutamine biosynthesis I: 1, 1
- glutamine synthesis: 1, 1
- lipid remodeling, heat shock stress: 1, 0
- MetaCyc:NADP biosynthesis: 1, 1
- NADP synthesis: 1, 1
- MetaCyc:nitrate reduction II (assimilatory): 1, 1
- nitrate assimilation: 1, 1
- phosphatidylglycerophosphate synthesis, chloroplast: 1, 1
- MetaCyc:L-glutamate biosynthesis IV: 1, 1
- MetaCyc:NADH repair (eukaryotes): 1, 1
- MetaCyc:urea degradation II: 1, 0
- MetaCyc:S-adenosyl-L-methionine biosynthesis: 1, 0
- MetaCyc:ethene biosynthesis I (plants): 1, 0
- MetaCyc:adenine and adenosine salvage VI: 1, 0
- MetaCyc:glycine degradation: 1, 1
- Propanoate metabolism: 1, 0
- MetaCyc:S-methyl-5-thio-alpha-D-ribose 1-phosphate degradation I: 1, 1
- MetaCyc:acetyl-CoA biosynthesis from citrate: 1, 0
- MetaCyc:L-asparagine degradation I: 1, 0
- MetaCyc:sulfite oxidation IV (sulfite oxidase): 1, 0
- MetaCyc:L-asparagine biosynthesis I: 1, 0
- MetaCyc:ethanol degradation II: 1, 1
- MetaCyc:4-aminobutanoate degradation IV: 1, 0
- Tyrosine metabolism: 1, 0
- MetaCyc:glycerol-3-phosphate shuttle: 1, 0
- MetaCyc:GDP-L-fucose biosynthesis I (from GDP-D-mannose): 1, 1
- MetaCyc:L-cysteine biosynthesis I: 1, 1
- MetaCyc:adenosine deoxyribonucleotides de novo biosynthesis I: 1, 1
- MetaCyc:guanosine nucleotides degradation I: 1, 0
- MetaCyc:guanosine nucleotides degradation II: 1, 0
- MetaCyc:guanine and guanosine salvage III: 1, 0
- MetaCyc:pyrimidine ribonucleosides salvage II: 1, 0
- MetaCyc:monoterpene biosynthesis: 1, 0
- MetaCyc:pyrimidine deoxyribonucleotides dephosphorylation: 1, 0
- MetaCyc:plastoquinol-9 biosynthesis I: 1, 1
- MetaCyc:lutein biosynthesis: 1, 0
- Carotenoid biosynthesis: 1, 1
- MetaCyc:hexaprenyl diphosphate biosynthesis: 1, 0
- MetaCyc:heptaprenyl diphosphate biosynthesis: 1, 0
- MetaCyc:octaprenyl diphosphate biosynthesis: 1, 0
- MetaCyc:nonaprenyl diphosphate biosynthesis I: 1, 0
- MetaCyc:NADPH repair (eukaryotes): 1, 1
- ADN salvage: 1, 1
- MetaCyc:sulfoquinovosyl diacylglycerol biosynthesis: 1, 1
- Exchange and demand reactions: 1, 0

Biomass reaction BiomassRxn (biomass): 5 H2O, water + 10 Adenosine 5-triphosphate + 6 Nicotinamide adenine dinucleotide phosphate - reduced + 2.5 O2, oxygen + Glucose + 5 H+, proton + Lipid + Nicotinamide adenine dinucleotide + Nucleotides lump metabolite + Secondary metabolites and precursors prod. in chloroplast + Pigments + Proteins + Starch, X+5 glucose units => 5 Nicotinamide adenine dinucleotide phosphate + 10 Adenosine 5-diphosphate + 10 Orthophosphate

Biomass reaction PigmentPool (biomass): 0.1305 beta-Carotene + [PR010401] Chlorophyll_a + 0.3212 [PR010401] Chlorophyll_b + 0.1 (3Z)-Phytochromobilin + 0.0112 Zeaxanthin + 0.0112 Antheraxanthin + 0.1497 Lutein + 0.0596 neoxanthin + 0.0112 Violaxanthin + 0.1 epsilon-Carotene + 0.1 7,8-Dihydro-beta-carotene => Pigments